Biosynthesis of various plant secondary metabolites - Brucella abortus A13334
KEGG pathway baa00999
Organism: Brucella abortus A13334 (Prokaryotes > Bacteria > Alphaproteobacteria > Brucella)
Projected from a reference pathway through KEGG orthologs, so not all of it need apply to this organism.
Class: Metabolism > Biosynthesis of other secondary metabolites

Reactions:
* L-Methionine => S-Adenosyl-L-methionine. Orthophosphate + Diphosphate + S-Adenosyl-L-methionine <=> ATP + L-Methionine + H2O (R00177, EC 2.5.1.6). Catalysed by S-adenosylmethionine synthetase: BAA13334_I00524.
* 3-Dehydroshikimate => 3,5-Dehydroshikimate. 3-Dehydroshikimate + NADP+ <=> 3,5-Dehydroshikimate + NADPH + H+ (R12885, EC 1.1.1.25). Catalysed by shikimate dehydrogenase: BAA13334_I00683.
